One subsystem of MAG4 (Sahak212/metabolic_models), a genome-scale metabolic model of an organism or community that the file does not name: 43 reactions and 12 genes.

1. 2-phospho-D-glycerate hydro-lyase (phosphoenolpyruvate-forming), EC 4.2.1.11
   2-Phospho-D-glycerate <=> H2O + Phosphoenolpyruvate  (cytosol)
   Genes: contig_4_1348375_1347137

2. ATP:pyruvate 2-O-phosphotransferase, EC 2.7.1.40
   H+ + ADP + Phosphoenolpyruvate => Pyruvate + ATP  (cytosol)
   Genes: contig_4_1035242_1033833

3. ATP:pyruvate,water phosphotransferase, EC 2.7.9.2
   H2O + Pyruvate + ATP => Phosphate + 3 H+ + AMP + Phosphoenolpyruvate  (cytosol)

4. GTP:pyruvate 2-O-phosphotransferase, EC 2.7.1.40
   H+ + Phosphoenolpyruvate + GDP => Pyruvate + GTP  (cytosol)
   Genes: contig_4_1035242_1033833

5. CTP:pyruvate 2-O-phosphotransferase, EC 2.7.1.40
   H+ + Phosphoenolpyruvate + CDP => Pyruvate + CTP  (cytosol)
   Genes: contig_4_1035242_1033833

6. CTP:D-fructose-6-phosphate 1-phosphotransferase, EC 2.7.1.11
   CTP + D-fructose-6-phosphate => H+ + CDP + D-fructose-1,6-bisphosphate  (cytosol)
   Genes: contig_2_719232_718141 or contig_4_1036219_1035263

7. D-Fructose-1,6-bisphosphate 1-phosphohydrolase, EC 3.1.3.11
   H2O + D-fructose-1,6-bisphosphate => Phosphate + D-fructose-6-phosphate  (cytosol)
   Genes: contig_2_703821_702883

8. ATP:D-fructose-6-phosphate 1-phosphotransferase, EC 2.7.1.11
   ATP + D-fructose-6-phosphate => H+ + ADP + D-fructose-1,6-bisphosphate  (cytosol)
   Genes: contig_2_719232_718141 or contig_4_1036219_1035263

9. D-fructose-1,6-bisphosphate D-glyceraldehyde-3-phosphate-lyase (glycerone-phosphate-forming), EC 4.1.2.13, 4.1.2.7
   D-fructose-1,6-bisphosphate <=> Glycerone-phosphate + Glyceraldehyde3-phosphate  (cytosol)
   Genes: contig_4_1482971_1482120

10. D-glyceraldehyde-3-phosphate aldose-ketose-isomerase, EC 5.3.1.1
   Glyceraldehyde3-phosphate <=> Glycerone-phosphate  (cytosol)
   Genes: contig_4_1350905_1350165

11. Sedoheptulose 1,7-bisphosphate D-glyceraldehyde-3-phosphate-lyase, EC 4.1.2.13, 4.1.2.7
   Sedoheptulose 1,7-bisphosphate <=> Glycerone-phosphate + D-Erythrose4-phosphate  (cytosol)
   Genes: contig_4_1482971_1482120

12. D-Fructose 1-phosphate D-glyceraldehyde-3-phosphate-lyase, EC 4.1.2.13, 4.1.2.7
   D-fructose-1-phosphate <=> Glycerone-phosphate + D-Glyceraldehyde  (cytosol)
   Genes: contig_4_1482971_1482120

13. beta-D-fructose-1,6-bisphosphate D-glyceraldehyde-3-phosphate-lyase (glycerone-phosphate-forming), EC 4.1.2.13, 4.1.2.7
   1,6-di-O-phosphonato-beta-D-fructofuranose <=> Glycerone-phosphate + Glyceraldehyde3-phosphate  (cytosol)
   Genes: contig_4_1482971_1482120

14. D-Glyceraldehyde-3-phosphate:NAD+ oxidoreductase(phosphorylating), EC 1.2.1.12
   Phosphate + NAD + Glyceraldehyde3-phosphate <=> H+ + NADH + 1,3-Bisphospho-D-glycerate  (cytosol)
   Genes: contig_3_16786_17793 or contig_4_1353583_1352564

15. ATP:3-phospho-D-glycerate 1-phosphotransferase, EC 2.7.2.3
   ATP + 3-Phosphoglycerate <=> ADP + 1,3-Bisphospho-D-glycerate  (cytosol)
   Genes: contig_4_1352415_1351231

16. UTP:D-fructose-6-phosphate 1-phosphotransferase, EC 2.7.1.11
   UTP + D-fructose-6-phosphate => H+ + UDP + D-fructose-1,6-bisphosphate  (cytosol)
   Genes: contig_2_719232_718141 or contig_4_1036219_1035263

17. ITP:D-fructose-6-phosphate 1-phosphotransferase, EC 2.7.1.11
   ITP + D-fructose-6-phosphate => H+ + IDP + D-fructose-1,6-bisphosphate  (cytosol)
   Genes: contig_2_719232_718141 or contig_4_1036219_1035263

18. ITP:pyruvate 2-O-phosphotransferase, EC 2.7.1.40
   H+ + Phosphoenolpyruvate + IDP => Pyruvate + ITP  (cytosol)
   Genes: contig_4_1035242_1033833

19. ITP:Sedoheptulose 7-phosphate 1-phosphotransferase, EC 2.7.1.11
   ITP + Sedoheptulose7-phosphate => H+ + IDP + Sedoheptulose 1,7-bisphosphate  (cytosol)
   Genes: contig_2_719232_718141 or contig_4_1036219_1035263

20. ITP:D-Tagatose 6-phosphate 1-phosphotransferase, EC 2.7.1.11
   ITP + D-Tagatose 6-phosphate => H+ + IDP + D-Tagatose 1,6-biphosphate  (cytosol)
   Genes: contig_2_719232_718141 or contig_4_1036219_1035263

21. ITP:D-fructose-6-phosphate 1-phosphotransferase, EC 2.7.1.11
   ITP + 6-O-phosphonato-beta-D-fructofuranose => H+ + IDP + 1,6-di-O-phosphonato-beta-D-fructofuranose  (cytosol)
   Genes: contig_2_719232_718141 or contig_4_1036219_1035263

22. beta-D-Fructose 1,6-bisphosphate 1-phosphohydrolase, EC 3.1.3.11
   H2O + 1,6-di-O-phosphonato-beta-D-fructofuranose => Phosphate + 6-O-phosphonato-beta-D-fructofuranose  (cytosol)
   Genes: contig_2_703821_702883

23. CTP:D-fructose-6-phosphate 1-phosphotransferase, EC 2.7.1.11
   CTP + 6-O-phosphonato-beta-D-fructofuranose => H+ + CDP + 1,6-di-O-phosphonato-beta-D-fructofuranose  (cytosol)
   Genes: contig_2_719232_718141 or contig_4_1036219_1035263

24. Fructose-bisphosphatase, EC 3.1.3.11
   H2O + 1,6-di-O-phosphonato-beta-D-fructofuranose => Phosphate + D-fructose-6-phosphate  (cytosol)
   Genes: contig_2_703821_702883

25. D-glucose-6-phosphate aldose-ketose-isomerase, EC 5.3.1.9
   D-glucose-6-phosphate <=> D-fructose-6-phosphate  (cytosol)
   Genes: contig_4_1361796_1360795

26. beta-D-Glucose 6-phosphate ketol-isomerase, EC 5.3.1.9
   beta-D-Glucose 6-phosphate <=> D-fructose-6-phosphate  (cytosol)
   Genes: contig_4_1361796_1360795

27. UTP:D-fructose-6-phosphate 1-phosphotransferase, EC 2.7.1.11
   UTP + 6-O-phosphonato-beta-D-fructofuranose => H+ + UDP + 1,6-di-O-phosphonato-beta-D-fructofuranose  (cytosol)
   Genes: contig_2_719232_718141 or contig_4_1036219_1035263

28. alpha-D-Glucose 6-phosphate ketol-isomerase, EC 5.3.1.9
   6-O-phosphonato-alpha-D-glucopyranose <=> 6-O-phosphonato-beta-D-fructofuranose  (cytosol)
   Genes: contig_4_1361796_1360795

29. ATP:D-fructose-6-phosphate 1-phosphotransferase, EC 2.7.1.11
   ATP + 6-O-phosphonato-beta-D-fructofuranose => H+ + ADP + 1,6-di-O-phosphonato-beta-D-fructofuranose  (cytosol)
   Genes: contig_2_719232_718141 or contig_4_1036219_1035263

30. CTP:Sedoheptulose 7-phosphate 1-phosphotransferase, EC 2.7.1.11
   CTP + Sedoheptulose7-phosphate => H+ + CDP + Sedoheptulose 1,7-bisphosphate  (cytosol)
   Genes: contig_2_719232_718141 or contig_4_1036219_1035263

31. CTP:D-Tagatose 6-phosphate 1-phosphotransferase, EC 2.7.1.11
   CTP + D-Tagatose 6-phosphate => H+ + CDP + D-Tagatose 1,6-biphosphate  (cytosol)
   Genes: contig_2_719232_718141 or contig_4_1036219_1035263

32. UTP:pyruvate 2-O-phosphotransferase, EC 2.7.1.40
   H+ + UDP + Phosphoenolpyruvate => Pyruvate + UTP  (cytosol)
   Genes: contig_4_1035242_1033833

33. UTP:Sedoheptulose 7-phosphate 1-phosphotransferase, EC 2.7.1.11
   UTP + Sedoheptulose7-phosphate => H+ + UDP + Sedoheptulose 1,7-bisphosphate  (cytosol)
   Genes: contig_2_719232_718141 or contig_4_1036219_1035263

34. UTP:D-Tagatose 6-phosphate 1-phosphotransferase, EC 2.7.1.11
   UTP + D-Tagatose 6-phosphate => H+ + UDP + D-Tagatose 1,6-biphosphate  (cytosol)
   Genes: contig_2_719232_718141 or contig_4_1036219_1035263

35. dATP:pyruvate 2-O-phosphotransferase, EC 2.7.1.40
   H+ + Phosphoenolpyruvate + dADP => Pyruvate + dATP  (cytosol)
   Genes: contig_4_1035242_1033833

36. dGTP:pyruvate 2-O-phosphotransferase, EC 2.7.1.40
   H+ + Phosphoenolpyruvate + dGDP => Pyruvate + dGTP  (cytosol)
   Genes: contig_4_1035242_1033833

37. NTP:pyruvate O2-phosphotransferase, EC 2.7.1.40
   H+ + Phosphoenolpyruvate + NDP => Pyruvate + NTP  (cytosol)
   Genes: contig_4_1035242_1033833

38. 2,3-bisphospho-D-glycerate 2-phosphohydrolase, EC 5.4.2.11, 3.1.3.13
   H2O + DPG => Phosphate + 2 H+ + 3-Phosphoglycerate  (cytosol)

39. 2-Phospho-D-glycerate 2,3-phosphomutase, EC 5.4.2.12
   2-Phospho-D-glycerate <=> 3-Phosphoglycerate  (cytosol)
   Genes: contig_4_1350013_1348496

40. ATP:Sedoheptulose 7-phosphate 1-phosphotransferase, EC 2.7.1.11
   ATP + Sedoheptulose7-phosphate => H+ + ADP + Sedoheptulose 1,7-bisphosphate  (cytosol)
   Genes: contig_2_719232_718141 or contig_4_1036219_1035263

41. alpha-D-Glucose 6-phosphate ketol-isomerase, EC 5.3.1.9
   D-glucose-6-phosphate <=> beta-D-Glucose 6-phosphate  (cytosol)
   Genes: contig_4_1361796_1360795

42. ATP:D-tagatose-6-phosphate 1-phosphotransferase, EC 2.7.1.11
   ATP + D-Tagatose 6-phosphate => H+ + ADP + D-Tagatose 1,6-biphosphate  (cytosol)
   Genes: contig_2_719232_718141 or contig_4_1036219_1035263

43. 3-Phospho-D-erythronate hydro-lyase, EC 4.2.1.11
   3-Phospho-D-erythronate <=> H2O + Phosphoenol-4-deoxy-3-tetrulosonate  (cytosol)
   Genes: contig_4_1348375_1347137

Genes: contig_4_1035242_1033833, contig_4_1348375_1347137, contig_2_719232_718141, contig_4_1036219_1035263, contig_2_703821_702883, contig_4_1361796_1360795, contig_4_1350905_1350165, contig_3_16786_17793, contig_4_1353583_1352564, contig_4_1482971_1482120, contig_4_1352415_1351231, contig_4_1350013_1348496

Subsystem: glycolysis I (from glucose 6-phosphate)